Pathway: Ubiquinone and other terpenoid-quinone biosynthesis - Campylobacter jejuni subsp. jejuni 00-2538
KEGG pathway cjeu00130
Organism: Campylobacter jejuni subsp. jejuni 00-2538 (Prokaryotes > Bacteria > Campylobacterota > Campylobacter)
Projected from a reference pathway through KEGG orthologs, so not all of it need apply to this organism.
Class: Metabolism > Metabolism of cofactors and vitamins

Menaquinone biosynthesis, modified futalosine pathway (module M00931, complete in this genome)
1) Chorismate => 3-[(1-Carboxyvinyl)oxy]benzoate. Chorismate <=> 3-[(1-Carboxyvinyl)oxy]benzoate + H2O (R10666, EC 4.2.1.151). Catalysed by chorismate dehydratase: N565_01340.
2) 3-[(1-Carboxyvinyl)oxy]benzoate => 6-Amino-6-deoxyfutalosine. S-Adenosyl-L-methionine + 3-[(1-Carboxyvinyl)oxy]benzoate + H2O <=> 6-Amino-6-deoxyfutalosine + L-Methionine + HCO3- (R10667, EC 2.5.1.120). Catalysed by aminodeoxyfutalosine synthase: N565_01404.
3) 6-Amino-6-deoxyfutalosine => Dehypoxanthine futalosine. 6-Amino-6-deoxyfutalosine + H2O <=> Dehypoxanthine futalosine + Adenine (R10668, EC 3.2.2.30). Catalysed by adenosylhomocysteine/aminodeoxyfutalosine nucleosidase: N565_00109.
4) Dehypoxanthine futalosine => Cyclic dehypoxanthine futalosine. Dehypoxanthine futalosine + S-Adenosyl-L-methionine <=> Cyclic dehypoxanthine futalosine + 5'-Deoxyadenosine + L-Methionine (R08588, EC 1.21.98.1). Catalysed by cyclic dehypoxanthinyl futalosine synthase: N565_00495.
5) Cyclic dehypoxanthine futalosine => 1,4-Dihydroxy-6-naphthoate. Cyclic dehypoxanthine futalosine <=> 1,4-Dihydroxy-6-naphthoate + Glycerone (R08589, EC 4.1.99.29). Catalysed by 5,8-dihydroxy-2-naphthoate synthase: N565_01702.

Further reactions
4-Hydroxybenzoate + all-trans-Polyprenyl diphosphate => 4-Hydroxy-3-polyprenylbenzoate. all-trans-Polyprenyl diphosphate + 4-Hydroxybenzoate <=> 4-Hydroxy-3-polyprenylbenzoate + Diphosphate (R05000, EC 2.5.1.39). Catalysed by 4-hydroxybenzoate polyprenyltransferase: ubiA (N565_00153).
2-Methoxy-6-all-trans-polyprenyl-1,4-benzoquinol => 5-Methoxy-2-methyl-3-(all-trans-polyprenyl)benzene-1,4-diol. S-Adenosyl-L-methionine + 2-Methoxy-6-all-trans-polyprenyl-1,4-benzoquinol <=> S-Adenosyl-L-homocysteine + 5-Methoxy-2-methyl-3-(all-trans-polyprenyl)benzene-1,4-diol (R09737, EC 2.1.1.201). Catalysed by demethylmenaquinone methyltransferase / 2-methoxy-6-polyprenyl-1,4-benzoquinol methylase: N565_00359.
Demethylmenaquinol => Menaquinol. Demethylmenaquinol + S-Adenosyl-L-methionine <=> Menaquinol + S-Adenosyl-L-homocysteine (R09736, EC 2.1.1.163). Catalysed by demethylmenaquinone methyltransferase / 2-methoxy-6-polyprenyl-1,4-benzoquinol methylase: N565_00359.
4-Hydroxy-3-polyprenylbenzoate => 2-Polyprenylphenol. 2-Polyprenylphenol + CO2 <=> 4-Hydroxy-3-polyprenylbenzoate (R04985, EC 4.1.1.98). Catalysed by 4-hydroxy-3-polyprenylbenzoate decarboxylase: N565_00580; flavin prenyltransferase: N565_00791.
6-Amino-6-deoxyfutalosine => Futalosine. 6-Amino-6-deoxyfutalosine + H2O <=> Futalosine + Ammonia (R10695, EC 3.5.4.40). Catalysed by aminodeoxyfutalosine deaminase: N565_01825.
2-Polyprenyl-6-methoxy-1,4-benzoquinone + S-Adenosyl-L-methionine <=> 2-Polyprenyl-3-methyl-6-methoxy-1,4-benzoquinone + S-Adenosyl-L-homocysteine (R08774). Catalysed by demethylmenaquinone methyltransferase / 2-methoxy-6-polyprenyl-1,4-benzoquinol methylase: N565_00359.

Modules complete in this genome
Menaquinone biosynthesis, modified futalosine pathway (M00931)
